AGORA2 Acinetobacter baumannii BZICU 2: Peptide metabolism
Organism: Acinetobacter baumannii BZICU 2
18 reactions and 6 genes.

reaction | equation | compartment | EC | gene rule | PMID
ALAASP1c: Hydrolysis of L-alanyl-L-aspartate | L-alanyl-L-aspartate + Water <-> L-alanine + L-aspartate | cytosol | 3.4.11.23 | (B312_RS0102750 or B312_RS0100860) or B312_RS0113940 or (B312_RS0101555 or B312_RS0102895) or B312_RS0102480 | -
ALAGLN1c: Hydrolysis of L-alanyl-L-glutamine | L-alanyl-L-glutamine + Water <-> L-alanine + L-glutamine | cytosol | 3.4.11.23 | (B312_RS0102750 or B312_RS0100860) or B312_RS0113940 or (B312_RS0101555 or B312_RS0102895) or B312_RS0102480 | -
ALAGLU1c: Hydrolysis of L-alanyl-L-glutamate | L-alanyl-L-glutamate + Water <-> L-alanine + L-glutamate | cytosol | 3.4.11.23 | (B312_RS0102750 or B312_RS0100860) or B312_RS0113940 or (B312_RS0101555 or B312_RS0102895) or B312_RS0102480 | -
ALAGLY1c: Hydrolysis of L-alanylglycine | L-alanylglycine + Water <-> L-alanine + Glycine | cytosol | 3.4.11.23 | (B312_RS0102750 or B312_RS0100860) or B312_RS0113940 or (B312_RS0102895 or B312_RS0101555) or B312_RS0102480 | -
ALAHIS1c: Hydrolysis of L-alanyl-L-histidine | L-alanyl-L-histidine + Water <-> L-alanine + L-histidine | cytosol | 3.4.11.23 | (B312_RS0100860 or B312_RS0102750) or B312_RS0113940 or (B312_RS0102895 or B312_RS0101555) or B312_RS0102480 | -
ALALEU1c: Hydrolysis of L-alanyl-L-leucine | L-alanyl-L-leucine + Water <-> L-alanine + L-leucine | cytosol | 3.4.11.23 | (B312_RS0100860 or B312_RS0102750) or B312_RS0113940 or (B312_RS0101555 or B312_RS0102895) or B312_RS0102480 | -
ALATHR1c: Hydrolysis of L-alanyl-L-threonine | L-alanyl-L-threonine + Water <-> L-alanine + L-threonine | cytosol | 3.4.11.23 | (B312_RS0102750 or B312_RS0100860) or B312_RS0113940 or (B312_RS0102895 or B312_RS0101555) or B312_RS0102480 | -
METALA1c: Hydrolysis of L-methionyl-L-alanine | Water + L-methionyl-L-alanine <-> L-alanine + L-methionine | cytosol | 3.4.11.23 | (B312_RS0102750 or B312_RS0100860) or B312_RS0113940 or (B312_RS0102895 or B312_RS0101555) or B312_RS0102480 | -
GLYMET1c: Hydrolysis of Glycyl-L-methionine | Glycyl-L-methionine + Water <-> Glycine + L-methionine | cytosol | 3.4.11.23 | (B312_RS0102750 or B312_RS0100860) or B312_RS0113940 or (B312_RS0101555 or B312_RS0102895) or B312_RS0102480 | -
GLYASN1c: Hydrolysis of Glycyl-L-asparagine | Glycyl-L-asparagine + Water <-> L-asparagine + Glycine | cytosol | 3.4.11.23 | (B312_RS0100860 or B312_RS0102750) or B312_RS0113940 or (B312_RS0101555 or B312_RS0102895) or B312_RS0102480 | -
GLYASP1c: Hydrolysis of Glycyl-L-aspartate | Glycyl-L-aspartate + Water <-> L-aspartate + Glycine | cytosol | 3.4.11.23 | (B312_RS0100860 or B312_RS0102750) or B312_RS0113940 or (B312_RS0101555 or B312_RS0102895) or B312_RS0102480 | -
GLYGLN1c: Hydrolysis of Glycyl-L-glutamine | Glycyl-L-glutamine + Water <-> L-glutamine + Glycine | cytosol | 3.4.11.23 | (B312_RS0102750 or B312_RS0100860) or B312_RS0113940 or (B312_RS0101555 or B312_RS0102895) or B312_RS0102480 | -
GLYGLU1c: Hydrolysis of Glycyl-L-glutamate | Glycyl-L-glutamate + Water <-> L-glutamate + Glycine | cytosol | 3.4.11.23 | (B312_RS0100860 or B312_RS0102750) or B312_RS0113940 or (B312_RS0101555 or B312_RS0102895) or B312_RS0102480 | -
GLYLEUHYDROc: Hydrolysis of Glycylleucine | Glycylleucine + Water <-> Glycine + L-leucine | cytosol | 3.4.11.2 | (B312_RS0100860 or B312_RS0102750) or B312_RS0113940 or (B312_RS0101555 or B312_RS0102895) or B312_RS0102480 | -
GLYPHEHYc: Hydrolysis of Glycylphenylalanine | Glycylphenylalanine + Water <-> Glycine + L-phenylalanine | cytosol | 3.4.11.2 | (B312_RS0102750 or B312_RS0100860) or B312_RS0113940 or (B312_RS0102895 or B312_RS0101555) or B312_RS0102480 | -
GLYPROPRO1c: Hydrolysis of Prolylglycine | Glycylproline + Water <-> Glycine + L-proline | cytosol | 3.4.13.18 | (B312_RS0100860 or B312_RS0102750) or B312_RS0113940 or (B312_RS0101555 or B312_RS0102895) or B312_RS0102480 | -
GLYTYR1c: Hydrolysis of Glycyl-L-tyrosine | Glycyl-L-tyrosine + Water <-> Glycine + L-tyrosine | cytosol | 3.4.11.23 | (B312_RS0100860 or B312_RS0102750) or B312_RS0113940 or (B312_RS0102895 or B312_RS0101555) or B312_RS0102480 | -
AMPTASEGC: Gly-Cys aminopeptidase | Gly-Cys + Water -> L-cysteine + Glycine | cytosol | - | (B312_RS0100860 or B312_RS0102750) or B312_RS0113940 or (B312_RS0101555 or B312_RS0102895) or B312_RS0102480 | -

Genes: B312_RS0102750, B312_RS0100860, B312_RS0113940, B312_RS0101555, B312_RS0102895, B312_RS0102480